faecalibacterium_taiwanense (brovolia/bacmodel): ansatrienin biosynthesis
Organism: Faecalibacterium taiwanense
6 reactions and 1 gene.

1. alanine racemase (rxn00283_c0), EC 5.1.1.10, 5.1.1.1
   L-Alanine <-> D-Alanine  (cytosol)
   Genes: scaffold5_size311984_6

2. glutamine racemase (rxn00417_c0), EC 5.1.1.10, 5.1.1.1
   L-Glutamine <-> D-Glutamine  (cytosol)
   Genes: scaffold5_size311984_6

3. serine racemase (rxn00425_c0), EC 5.1.1.10, 5.1.1.1
   L-Serine <-> D-Serine  (cytosol)
   Genes: scaffold5_size311984_6

4. ornithine racemase (rxn00472_c0), EC 5.1.1.10, 5.1.1.1
   Ornithine <-> D-Ornithine  (cytosol)
   Genes: scaffold5_size311984_6

5. 2-Amino-3-mercaptopropionic acid racemase (rxn00652_c0), EC 5.1.1.10, 5.1.1.1
   L-Cysteine <-> D-Cysteine  (cytosol)
   Genes: scaffold5_size311984_6

6. amino-acid racemase (rxn05955_c0), EC 5.1.1.10, 5.1.1.1
   L-Amino acid <-> D-Amino acid  (cytosol)
   Genes: scaffold5_size311984_6